Pathway: Degradation of flavonoids - Yersinia pestis D182038
KEGG pathway ypx00946
Organism: Yersinia pestis D182038 (Prokaryotes > Bacteria > Enterobacteria > Yersinia)
Projected from a reference pathway through KEGG orthologs, so not all of it need apply to this organism.
Class: Metabolism > Biosynthesis of other secondary metabolites

Reactions
- Daidzin => Daidzein. Daidzin + H2O <=> Daidzein + beta-D-Glucose (R13051, EC 3.2.1.21). Catalysed by beta-glucosidase: YPD8_0540, bglB (YPD8_2490).
- Genistin => Genistein. Genistin + H2O <=> Genistein + beta-D-Glucose (R13052, EC 3.2.1.21). Catalysed by beta-glucosidase: YPD8_0540, bglB.
- Isoquercitrin => Quercetin. Isoquercitrin + H2O <=> Quercetin + beta-D-Glucose (R13065, EC 3.2.1.21). Catalysed by beta-glucosidase: YPD8_0540, bglB.
- Naringenin 7-O-beta-D-glucoside => Naringenin. Naringenin 7-O-beta-D-glucoside + H2O <=> Naringenin + beta-D-Glucose (R13081, EC 3.2.1.21). Catalysed by beta-glucosidase: YPD8_0540, bglB.
